One subsystem of Lactobacillus taiwanensis strain 107v (Tjmoutinho/Lactobacillus), a genome-scale metabolic model of Lactobacillus taiwanensis: 8 reactions and 7 genes.
The model file names no subsystems; reactions are grouped by the subsystem or pathway that their identifiers have in BiGG, VMH, KEGG or MetaCyc, so a group may be only a fragment of its pathway.

- H2O + Glycerophosphocholine -> H+ + Glycerol-3-phosphate + Choline in the cytosol. sn-Glycero-3-phosphocholine glycerophosphohydrolase (EC 3.1.4.2, 3.1.4.46), encoded by 508451_._20_._peg_._1902 or 508451_._20_._peg_._434.
- NADP + Glycerol-3-phosphate <-> NADPH + H+ + Glycerone-phosphate in the cytosol. sn-Glycerol-3-phosphate:NADP+ 2-oxidoreductase (EC 1.1.1.94), encoded by 508451_._20_._peg_._1439 or 508451_._20_._peg_._1439.
- NAD + Glycerol-3-phosphate <-> NADH + H+ + Glycerone-phosphate in the cytosol. sn-Glycerol-3-phosphate:NAD+ 2-oxidoreductase (EC 1.1.1.8, 1.1.1.94), encoded by 508451_._20_._peg_._1439 or 508451_._20_._peg_._1439.
- H2O + Glycerophosphoethanolamine <-> H+ + Glycerol-3-phosphate + Aminoethanol in the cytosol. sn-Glycero-3-phosphoethanolamine glycerophosphohydrolase (EC 3.1.4.2, 3.1.4.46), encoded by 508451_._20_._peg_._1902 or 508451_._20_._peg_._434.
- CTP + Glycerol-3-phosphate <-> PPi + CDPglycerol in the cytosol. CTP:sn-glycerol-3-phosphate cytidylyltransferase (EC 2.7.7.39), encoded by 508451_._20_._peg_._2125.
- Aminoethanol <-> NH3 + Acetaldehyde in the cytosol. ethanolamine ammonia-lyase (acetaldehyde-forming) (EC 4.3.1.7), encoded by 508451_._20_._peg_._362.
- ATP + Choline <-> ADP + H+ + Phosphocholine in the cytosol. ATP:choline phosphotransferase (EC 2.7.1.32), encoded by 508451_._20_._peg_._700.
- CTP + Phosphoethanolamine <-> PPi + CDPethanolamine in the cytosol. CTP:ethanolamine-phosphate cytidylyltransferase (EC 2.7.7.14), encoded by 508451_._20_._peg_._173.

Subsystem: Glycerophospholipid metabolism